Leptolyngbya_sp.O-77 (paromita98/RECONSTRUCTION-OF-GENOME-SCALE-METABOLIC-MODEL): sphingosine and sphingosine-1-phosphate metabolism
Organism: an organism or community that the file does not name
63 reactions and 19 genes.

- H2O + NADP + 2,5-Dioxopentanoate <-> 2 H+ + 2-Oxoglutarate + NADPH in the cytosol. 2,5-dioxopentanoate:NADP+ 5-oxidoreductase (EC 1.2.1.26), encoded by NZ_AP017367_1_1610147_1608759 or NZ_AP017367_1_2937659_2939098 or NZ_AP017367_1_3377048_3378463 or NZ_AP017367_1_3406301_3404772 or NZ_AP017367_1_834829_833447. KEGG R00264; MetaNetX MNXR106443.
- H2O + NAD + Acetaldehyde -> 2 H+ + NADH + Acetate in the cytosol. Acetaldehyde:NAD+ oxidoreductase (EC 1.2.1.5), encoded by NZ_AP017367_1_1610147_1608759 or NZ_AP017367_1_2937653_2939086 or NZ_AP017367_1_3377051_3378466 or NZ_AP017367_1_3406301_3404772 or NZ_AP017367_1_834829_833447. KEGG R00710; MetaNetX MNXR95749.
- 2 H+ + NADH + beta-Alanine <-> H2O + NAD + 3-Aminopropanal in the cytosol. 3-aminopropanal:NAD+ oxidoreductase (EC 1.2.1.5), encoded by NZ_AP017367_1_1610147_1608759 or NZ_AP017367_1_2937653_2939086 or NZ_AP017367_1_3377051_3378466 or NZ_AP017367_1_3406301_3404772 or NZ_AP017367_1_834844_833453. KEGG R00904; MetaNetX MNXR95748.
- ATP + CoA + Butyrate -> PPi + H+ + AMP + Butyryl-CoA in the cytosol. Butanoate:CoA ligase (AMP-forming) (EC 6.2.1.2, 6.2.1.3), encoded by NZ_AP017367_1_2399742_2401505. KEGG R01176; MetaNetX MNXR106852.
- H+ + NADPH + (2E)-Hexadecenoyl-CoA -> NADP + Palmitoyl-CoA in the cytosol. hexadecanoyl-CoA:NADP+ trans-2-oxidoreductase (EC 1.3.1.38), encoded by NZ_AP017367_1_322908_323666. KEGG R01278; MetaNetX MNXR95375.
- ATP + CoA + Palmitate -> PPi + H+ + AMP + Palmitoyl-CoA in the cytosol. Palmitate:CoA ligase (AMP-forming) (EC 6.2.1.2, 6.2.1.3), encoded by NZ_AP017367_1_2399742_2401505. KEGG R01280; MetaNetX MNXR99153.
- H2O + NAD + D-Glyceraldehyde -> 2 H+ + NADH + Glycerate in the cytosol. D-Glyceraldehyde:NAD+ oxidoreductase (EC 1.2.1.3, 1.1.1.70), encoded by NZ_AP017367_1_1610147_1608759 or NZ_AP017367_1_2937653_2939086 or NZ_AP017367_1_3377048_3378463 or NZ_AP017367_1_3406301_3404772 or NZ_AP017367_1_834829_833447. KEGG R01752; MetaNetX MNXR100310.
- H2O + NADP + 4-Aminobutanal -> 2 H+ + NADPH + GABA in the cytosol. 4-Aminobutyraldehyde:NAD+ oxidoreductase (EC 1.2.1.3, 1.1.1.70), encoded by NZ_AP017367_1_1610147_1608759 or NZ_AP017367_1_2937653_2939086 or NZ_AP017367_1_3377048_3378463 or NZ_AP017367_1_3406301_3404772 or NZ_AP017367_1_834829_833447. KEGG R01986; MetaNetX MNXR94991.
- H+ + NADPH + 2-trans-Hexadecenal -> NADP + Hexadecanal in the cytosol. hexadecanal:NADP+ delta2-oxidoreductase (EC 1.3.1.27), encoded by NZ_AP017367_1_2713670_2712675 or NZ_AP017367_1_3448828_3447047 or NZ_AP017367_1_3563115_3562102 or NZ_AP017367_1_4150139_4149129 or NZ_AP017367_1_5054707_5053136 or NZ_AP017367_1_5370275_5369106 or NZ_AP017367_1_5422250_5423611. KEGG R02463; MetaNetX MNXR107525.
- H2O + NAD + 4-Aminobutanal -> 2 H+ + NADH + GABA in the cytosol. 4-aminobutanal:NAD+ 1-oxidoreductase (EC 1.2.1.19, 1.5.1.35), encoded by NZ_AP017367_1_1610147_1608759 or NZ_AP017367_1_2937653_2939086 or NZ_AP017367_1_3377048_3378463 or NZ_AP017367_1_3406301_3404772 or NZ_AP017367_1_834844_833453. KEGG R02549; MetaNetX MNXR95191.
- H2O + NAD + Indoleacetaldehyde <-> 2 H+ + NADH + Indoleacetate in the cytosol. Indole-3-acetaldehyde:NAD+ oxidoreductase (EC 1.2.1.3, 1.1.1.70), encoded by NZ_AP017367_1_1610147_1608759 or NZ_AP017367_1_2937653_2939086 or NZ_AP017367_1_3377048_3378463 or NZ_AP017367_1_3406301_3404772 or NZ_AP017367_1_834829_833447. KEGG R02678; MetaNetX MNXR95744.
- H2O + NAD + 2-Propyn-1-al <-> 2 H+ + NADH + Propynoate in the cytosol. 2-Propyn-1-al:NAD+ oxidoreductase (EC 1.2.1.3, 1.1.1.70), encoded by NZ_AP017367_1_1610147_1608759 or NZ_AP017367_1_2937653_2939086 or NZ_AP017367_1_3377048_3378463 or NZ_AP017367_1_3406301_3404772 or NZ_AP017367_1_834829_833447. KEGG R02940; MetaNetX MNXR107839.
- 2 H2O + NAD + Glucurone -> 3 H+ + NADH + D-Glucarate in the cytosol. D-Glucuronolactone:NAD+ oxidoreductase (EC 1.2.1.3, 1.1.1.70), encoded by NZ_AP017367_1_1610147_1608759 or NZ_AP017367_1_2937653_2939086 or NZ_AP017367_1_3377048_3378463 or NZ_AP017367_1_3406301_3404772 or NZ_AP017367_1_834829_833447. KEGG R02957; MetaNetX MNXR95753.
- H2O + NAD + 4-Trimethylammoniobutanal <-> 2 H+ + NADH + gamma-butyrobetaine in the cytosol. 4-Trimethylammoniobutanal:NAD+ 1-oxidoreductase (EC 1.2.1.47), encoded by NZ_AP017367_1_1610186_1608744 or NZ_AP017367_1_2937653_2939086 or NZ_AP017367_1_3377036_3378457 or NZ_AP017367_1_3406301_3404772 or NZ_AP017367_1_834829_833447. KEGG R03283; MetaNetX MNXR108074.
- H2O + NAD + Protocatechuatealdehyde <-> 2 H+ + NADH + Homoprotocatechuate in the cytosol. 3,4-Dihydroxyphenylacetaldehyde:NAD+ oxidoreductase (EC 1.2.1.5), encoded by NZ_AP017367_1_1610147_1608759 or NZ_AP017367_1_2937653_2939086 or NZ_AP017367_1_3377051_3378466 or NZ_AP017367_1_3406301_3404772 or NZ_AP017367_1_834844_833453. KEGG R03300; MetaNetX MNXR94831.
- H+ + NADPH + (2E)-Octenoyl-CoA -> NADP + Octanoyl-CoA in the cytosol. trans-Oct-2-enoyl-CoA reductase (EC 1.3.1.38), encoded by NZ_AP017367_1_322908_323666. KEGG R03776; MetaNetX MNXR95371.
- H+ + NADPH + (2E)-Dodecenoyl-CoA -> NADP + Lauroyl-CoA in the cytosol. trans-Dodec-2-enoyl-CoA reductase (EC 1.3.1.38), encoded by NZ_AP017367_1_322908_323666. KEGG R03856; MetaNetX MNXR95373.
- H2O + NAD + 3-Oxo-2-methylpropanoate <-> 2 H+ + NADH + Methylmalonate in the cytosol. (S)-Methylmalonate semialdehyde:NAD+ oxidoreductase (EC 1.2.1.3, 1.1.1.70), encoded by NZ_AP017367_1_1610147_1608759 or NZ_AP017367_1_2937653_2939086 or NZ_AP017367_1_3377048_3378463 or NZ_AP017367_1_3406301_3404772 or NZ_AP017367_1_834829_833447.
- H+ + NADPH + (2E)-Tetradecenoyl-CoA -> NADP + Myristoyl-CoA in the cytosol. trans-Tetradec-2-enoyl-CoA reductase (EC 1.3.1.38), encoded by NZ_AP017367_1_322908_323666. KEGG R03989; MetaNetX MNXR95374.
- H2O + NAD + Imidazole acetaldehyde <-> 2 H+ + NADH + 4-Imidazoleacetate in the cytosol. Imidazole acetaldehyde:NAD+ oxidoreductase (EC 1.2.1.3, 1.1.1.70), encoded by NZ_AP017367_1_1610147_1608759 or NZ_AP017367_1_2937653_2939086 or NZ_AP017367_1_3377048_3378463 or NZ_AP017367_1_3406301_3404772 or NZ_AP017367_1_834829_833447. KEGG R04065; MetaNetX MNXR95745.
- H2O + NAD + 3alpha,7alpha-Dihydroxy-5beta-cholestan-26-al <-> 2 H+ + NADH + 3alpha,7alpha-Dihydroxy-5beta-cholestanate in the cytosol. 3alpha,7alpha-Dihydroxy-5beta-cholestan-26-al:NAD+ oxidoreductase (EC 1.2.1.3, 1.1.1.70), encoded by NZ_AP017367_1_1610147_1608759 or NZ_AP017367_1_2937653_2939086 or NZ_AP017367_1_3377048_3378463 or NZ_AP017367_1_3406301_3404772 or NZ_AP017367_1_834829_833447. KEGG R04506; MetaNetX MNXR108934.
- H+ + NADPH + (2E)-Decenoyl-CoA -> NADP + Decanoyl-CoA in the cytosol. trans-Dec-2-enoyl-CoA reductase (EC 1.3.1.38), encoded by NZ_AP017367_1_322908_323666. KEGG R04753; MetaNetX MNXR109094.
- H2O + NAD + 3,4-Dihydroxymandelaldehyde <-> 2 H+ + NADH + Dihydroxymandelic acid in the cytosol. 3,4-Dihydroxymandelaldehyde:NAD+ oxidoreductase (EC 1.2.1.5), encoded by NZ_AP017367_1_1610147_1608759 or NZ_AP017367_1_2937653_2939086 or NZ_AP017367_1_3377051_3378466 or NZ_AP017367_1_3406301_3404772 or NZ_AP017367_1_834829_833447. KEGG R04882; MetaNetX MNXR109188.
- H2O + NAD + 3-Methoxy-4-hydroxyphenylglycolaldehyde <-> 2 H+ + NADH + Vanillylmandelic acid in the cytosol. 3-Methoxy-4-hydroxyphenylglycolaldehyde:NAD+ oxidoreductase (EC 1.2.1.5), encoded by NZ_AP017367_1_1610147_1608759 or NZ_AP017367_1_2937653_2939086 or NZ_AP017367_1_3377051_3378466 or NZ_AP017367_1_3406301_3404772 or NZ_AP017367_1_834829_833447. KEGG R04891; MetaNetX MNXR109196.
- H2O + NAD + 5-Hydroxyindoleacetaldehyde <-> 2 H+ + NADH + 5-Hydroxyindoleacetate in the cytosol. 5-Hydroxyindoleacetaldehyde:NAD+ oxidoreductase (EC 1.2.1.3, 1.1.1.70), encoded by NZ_AP017367_1_1610147_1608759 or NZ_AP017367_1_2937653_2939086 or NZ_AP017367_1_3377048_3378463 or NZ_AP017367_1_3406301_3404772 or NZ_AP017367_1_834829_833447. KEGG R04903; MetaNetX MNXR109205.
- H2O + NAD + N4-Acetylaminobutanal <-> 2 H+ + NADH + 4-Acetamidobutanoate in the cytosol. N4-Acetylaminobutanal:NAD+ oxidoreductase (EC 1.2.1.3, 1.1.1.70), encoded by NZ_AP017367_1_1610147_1608759 or NZ_AP017367_1_2937653_2939086 or NZ_AP017367_1_3377048_3378463 or NZ_AP017367_1_3406301_3404772 or NZ_AP017367_1_834829_833447. KEGG R05050; MetaNetX MNXR101805.
- H2O + NAD + 2-Chloroethanal <-> 2 H+ + NADH + Chloroacetic acid in the cytosol. Chloroacetaldehyde:NAD+ oxidoreductase (EC 1.2.1.3, 1.1.1.70), encoded by NZ_AP017367_1_1610147_1608759 or NZ_AP017367_1_2937653_2939086 or NZ_AP017367_1_3377048_3378463 or NZ_AP017367_1_3406301_3404772 or NZ_AP017367_1_834829_833447. KEGG R05286; MetaNetX MNXR109457.
- H2O + NAD + Perillaldehyde <-> 2 H+ + NADH + Perillic acid in the cytosol. Aldehyde:NAD+ oxidoreductase (EC 1.2.1.3, 1.1.1.70), encoded by NZ_AP017367_1_1610147_1608759 or NZ_AP017367_1_2937653_2939086 or NZ_AP017367_1_3377048_3378463 or NZ_AP017367_1_3406301_3404772 or NZ_AP017367_1_834829_833447. KEGG R06366; MetaNetX MNXR110183.
- H+ + NADPH + (2E)-Hexenoyl-CoA -> NADP + Hexanoyl-CoA in the cytosol. trans-Hex-2-enoyl-CoA reductase (EC 1.3.1.38), encoded by NZ_AP017367_1_322908_323666. KEGG R06985; MetaNetX MNXR110699.
- ATP + CoA + fa1 -> PPi + AMP + fa1coa in the cytosol. FACOAL140(ISO) (EC 6.2.1.2, 6.2.1.3), encoded by NZ_AP017367_1_2399742_2401505.
- ATP + CoA + fa4 -> PPi + AMP + fa4coa in the cytosol. FACOAL150(anteiso) (EC 6.2.1.2, 6.2.1.3), encoded by NZ_AP017367_1_2399742_2401505.
- ATP + CoA + fa3 -> PPi + AMP + fa3coa in the cytosol. FACOAL150(ISO) (EC 6.2.1.2, 6.2.1.3), encoded by NZ_AP017367_1_2399742_2401505.
- ATP + CoA + fa6 -> PPi + AMP + fa6coa in the cytosol. FACOAL160(ISO) (EC 6.2.1.2, 6.2.1.3), encoded by NZ_AP017367_1_2399742_2401505.
- ATP + CoA + fa12 -> PPi + AMP + fa12coa in the cytosol. FACOAL170(anteiso) (EC 6.2.1.2, 6.2.1.3), encoded by NZ_AP017367_1_2399742_2401505.
- ATP + CoA + fa11 -> PPi + AMP + fa11coa in the cytosol. FACOAL170(ISO) (EC 6.2.1.2, 6.2.1.3), encoded by NZ_AP017367_1_2399742_2401505.
- ATP + CoA + Myristic acid -> PPi + H+ + AMP + Myristoyl-CoA in the cytosol. acyl-coenzyme A ligase (EC 6.2.1.2, 6.2.1.3), encoded by NZ_AP017367_1_2399742_2401505.
- ATP [cytosol] + CoA [cytosol] + H+ [extracellular space] + Decanoate [extracellular space] -> PPi [cytosol] + 2 H+ [cytosol] + AMP [cytosol] + Decanoyl-CoA [cytosol]. fatty-acid-CoA ligase (decanoate transport via vectoral Co-A coupling) (EC 6.2.1.2, 6.2.1.3), encoded by NZ_AP017367_1_2399742_2401505.
- ATP [cytosol] + CoA [cytosol] + H+ [extracellular space] + ddca [extracellular space] -> PPi [cytosol] + 2 H+ [cytosol] + AMP [cytosol] + Lauroyl-CoA [cytosol]. fatty-acid-CoA ligase (dodecanoate transport via vectoral Co-A coupling) (EC 6.2.1.2, 6.2.1.3), encoded by NZ_AP017367_1_2399742_2401505.
- ATP [cytosol] + CoA [cytosol] + H+ [extracellular space] + Myristic acid [extracellular space] -> PPi [cytosol] + 2 H+ [cytosol] + AMP [cytosol] + Myristoyl-CoA [cytosol]. fatty-acid-CoA ligase (tetradecanoate transport via vectoral Co-A coupling) (EC 6.2.1.2, 6.2.1.3), encoded by NZ_AP017367_1_2399742_2401505.
- ATP [cytosol] + CoA [cytosol] + H+ [extracellular space] + tetradecenoate [extracellular space] -> PPi [cytosol] + H+ [cytosol] + AMP [cytosol] + Tetradecenoyl-CoA [cytosol]. fatty-acid-CoA ligase (tetradecenoate transport via vectoral Co-A coupling) (EC 6.2.1.2, 6.2.1.3), encoded by NZ_AP017367_1_2399742_2401505.
- ATP [cytosol] + CoA [cytosol] + H+ [extracellular space] + Palmitate [extracellular space] -> PPi [cytosol] + 2 H+ [cytosol] + AMP [cytosol] + Palmitoyl-CoA [cytosol]. fatty-acid-CoA ligase (hexadecanoate transport via vectoral Co-A coupling) (EC 6.2.1.2, 6.2.1.3), encoded by NZ_AP017367_1_2399742_2401505.
- ATP [cytosol] + CoA [cytosol] + H+ [extracellular space] + hexadecenoate [extracellular space] -> PPi [cytosol] + H+ [cytosol] + AMP [cytosol] + Hexadecenoyl-CoA [cytosol]. fatty-acid-CoA ligase (hexadecenoate transport via vectoral Co-A coupling) (EC 6.2.1.2, 6.2.1.3), encoded by NZ_AP017367_1_2399742_2401505.
- ATP [cytosol] + CoA [cytosol] + H+ [extracellular space] + ocdca [extracellular space] -> PPi [cytosol] + 2 H+ [cytosol] + AMP [cytosol] + strcoa [cytosol]. fatty-acid-CoA ligase (octadecanoate transport via vectoral Co-A coupling) (EC 6.2.1.2, 6.2.1.3), encoded by NZ_AP017367_1_2399742_2401505.
- ATP [cytosol] + CoA [cytosol] + H+ [extracellular space] + octadecenoate [extracellular space] -> PPi [cytosol] + H+ [cytosol] + AMP [cytosol] + Octadecenoyl-CoA [cytosol]. fatty-acid-CoA ligase (octadecenoate transport via vectoral Co-A coupling) (EC 6.2.1.2, 6.2.1.3), encoded by NZ_AP017367_1_2399742_2401505.
- ATP [cytosol] + CoA [cytosol] + H+ [extracellular space] + Hexanoate [extracellular space] -> PPi [cytosol] + 2 H+ [cytosol] + AMP [cytosol] + Hexanoyl-CoA [cytosol]. fatty-acid-CoA ligase (hexanoate transport via vectoral Co-A coupling) (EC 6.2.1.2, 6.2.1.3), encoded by NZ_AP017367_1_2399742_2401505.
- ATP [cytosol] + CoA [cytosol] + H+ [extracellular space] + octanoate [extracellular space] -> PPi [cytosol] + 2 H+ [cytosol] + AMP [cytosol] + Octanoyl-CoA [cytosol]. fatty-acid-CoA ligase (octanoate transport via vectoral Co-A coupling) (EC 6.2.1.2, 6.2.1.3), encoded by NZ_AP017367_1_2399742_2401505.
- ATP + CoA + octadecynoate -> PPi + AMP + Octadecynoyl-CoA in the cytosol. fatty-acid--CoA ligase (octadecynoate) (EC 6.2.1.2, 6.2.1.3), encoded by NZ_AP017367_1_2399742_2401505.
- ATP + CoA + ocdca -> PPi + H+ + AMP + strcoa in the cytosol. acyl-coenzyme A ligase (EC 6.2.1.2, 6.2.1.3), encoded by NZ_AP017367_1_2399742_2401505. MetaNetX MNXR99164.
- ATP + CoA + ddca -> PPi + H+ + AMP + Lauroyl-CoA in the cytosol. acyl-coenzyme A ligase (EC 6.2.1.2, 6.2.1.3), encoded by NZ_AP017367_1_2399742_2401505. MetaNetX MNXR120051.
- ATP + CoA + Decanoate -> PPi + H+ + AMP + Decanoyl-CoA in the cytosol. fatty-acid--CoA ligase (decanoate), peroxisomal (EC 6.2.1.2, 6.2.1.3), encoded by NZ_AP017367_1_2399742_2401505. MetaNetX MNXR118203.
- H2O + NAD + octanal <-> 2 H+ + NADH + octanoate in the cytosol. 1-octanal dehydrogenase (NAD+) (EC 1.2.1.3, 1.1.1.70), encoded by NZ_AP017367_1_1610147_1608759 or NZ_AP017367_1_2937653_2939086 or NZ_AP017367_1_3377048_3378463 or NZ_AP017367_1_3406301_3404772 or NZ_AP017367_1_834829_833447. MetaNetX MNXR95760.
- ATP + CoA + octanoate -> PPi + H+ + AMP + Octanoyl-CoA in the cytosol. octanoyl-CoA ligase (EC 6.2.1.2, 6.2.1.3), encoded by NZ_AP017367_1_2399742_2401505. MetaNetX MNXR99205.
- H2O + NAD + 1-Octanal <-> 2 H+ + NADH + octanoate in the cytosol. fatty aldehyde dehydrogenase (EC 1.2.1.3, 1.1.1.70), encoded by NZ_AP017367_1_1610147_1608759 or NZ_AP017367_1_2937653_2939086 or NZ_AP017367_1_3377048_3378463 or NZ_AP017367_1_3406301_3404772 or NZ_AP017367_1_834829_833447.
- ATP + CoA + Fatty acid (Iso-C16:1) <-> PPi + H+ + AMP + Iso-C16:1 CoA in the cytosol. fatty-acid--CoA ligase (Iso-C16:1) (EC 6.2.1.2, 6.2.1.3), encoded by NZ_AP017367_1_2399742_2401505.
- ATP + CoA + Fatty acid (Anteiso-C17:1) <-> PPi + H+ + AMP + Anteiso-C17:1 CoA in the cytosol. fatty-acid--CoA ligase (anteiso-C17:1) (EC 6.2.1.2, 6.2.1.3), encoded by NZ_AP017367_1_2399742_2401505.
- ATP + CoA + Fatty acid (Iso-C17:1) <-> PPi + H+ + AMP + Iso-C17:1 CoA in the cytosol. fatty-acid--CoA ligase (Iso-C17:1) (EC 6.2.1.2, 6.2.1.3), encoded by NZ_AP017367_1_2399742_2401505.
- ATP + CoA + fa1 -> PPi + AMP + Iso-C14:0 CoA in the cytosol. fatty-acid--CoA ligase (Iso-C14:0) (EC 6.2.1.2, 6.2.1.3), encoded by NZ_AP017367_1_2399742_2401505.
- ATP + CoA + fa4 -> PPi + AMP + Anteiso-C15:0 CoA in the cytosol. fatty-acid--CoA ligase (anteiso-C15:0) (EC 6.2.1.2, 6.2.1.3), encoded by NZ_AP017367_1_2399742_2401505.
- ATP + CoA + fa3 -> PPi + AMP + Iso-C15:0 CoA in the cytosol. fatty-acid--CoA ligase (Iso-C15:0) (EC 6.2.1.2, 6.2.1.3), encoded by NZ_AP017367_1_2399742_2401505.
- ATP + CoA + fa6 -> PPi + AMP + Iso-C16:0 CoA in the cytosol. fatty-acid--CoA ligase (Iso-C16:0) (EC 6.2.1.2, 6.2.1.3), encoded by NZ_AP017367_1_2399742_2401505.
- ATP + CoA + fa11 -> PPi + AMP + Iso-C17:0 CoA in the cytosol. fatty-acid--CoA ligase (Iso-C17:0) (EC 6.2.1.2, 6.2.1.3), encoded by NZ_AP017367_1_2399742_2401505.
- ATP + CoA + Oleate -> PPi + H+ + AMP + cis-octadec-9-enoyl-coa in the cytosol. acyl coa transferase (c18:1(c9)) (EC 6.2.1.2, 6.2.1.3), encoded by NZ_AP017367_1_2399742_2401505. MetaNetX MNXR122919.
- H2O + NAD + 3-Butyn-1-al <-> 2 H+ + NADH + 3-Butynoate in the cytosol. 3-Butyn-1-al:NAD+ oxidoreductase (EC 1.2.1.3, 1.1.1.70), encoded by NZ_AP017367_1_1610147_1608759 or NZ_AP017367_1_2937653_2939086 or NZ_AP017367_1_3377048_3378463 or NZ_AP017367_1_3406301_3404772 or NZ_AP017367_1_834829_833447.

Genes: NZ_AP017367_1_1610147_1608759, NZ_AP017367_1_2937659_2939098, NZ_AP017367_1_3377048_3378463, NZ_AP017367_1_3406301_3404772, NZ_AP017367_1_834829_833447, NZ_AP017367_1_2937653_2939086, NZ_AP017367_1_3377051_3378466, NZ_AP017367_1_834844_833453, NZ_AP017367_1_2399742_2401505, NZ_AP017367_1_322908_323666, NZ_AP017367_1_2713670_2712675, NZ_AP017367_1_3448828_3447047, NZ_AP017367_1_3563115_3562102, NZ_AP017367_1_4150139_4149129, NZ_AP017367_1_5054707_5053136, NZ_AP017367_1_5370275_5369106, NZ_AP017367_1_5422250_5423611, NZ_AP017367_1_1610186_1608744, NZ_AP017367_1_3377036_3378457